Ubiquinone and other terpenoid-quinone biosynthesis in Lactobacillus fermentum (strain CECT 5716)
Subsystem of Path2Models BMID000000142065, a genome-scale metabolic model of Lactobacillus fermentum (strain CECT 5716). It holds 8 reactions and 6 genes.
The model assigns no subsystems; reactions are grouped by the KEGG pathway of their KEGG reaction, so a group may be only a fragment of its pathway. Arrows are two-way because the pipeline did not curate directions.

1. 4-(2-carboxyphenyl)-4-oxobutanoyl-CoA dehydratase (cyclizing) (MNXR32993_i), EC 4.1.3.36
   H2O + 1,4-dihydroxy-2-naphthoyl-CoA(4-) <-> H(+) + 4-(2'-carboxyphenyl)-4-oxobutyryl-CoA  (intracellular)
   Genes: LC40_0628
   KEGG R07263

2. O-Succinylbenzoate:CoA ligase (AMP-forming) (MNXR33936_i), EC 6.2.1.26
   diphosphate(3-) + AMP + 4-(2'-carboxyphenyl)-4-oxobutyryl-CoA <-> CoA + 2-succinatobenzoate + ATP  (intracellular)
   Genes: LC40_0629
   KEGG R04030

3. (1R,6R)-6-hydroxy-2-succinylcyclohexa-2,4-diene-1-carboxylate hydrolyase (2-succinylbenzoate-forming) (MNXR4945_i), EC 4.2.1.113
   2-succinatobenzoate + H2O <-> (1R,6R)-2-(3-carboxylatopropanoyl)-6-hydroxycyclohexa-2,4-diene-1-carboxylate  (intracellular)
   Genes: LC40_1048
   KEGG R04031

4. 2-polyprenylphenol,NADPH:oxygen oxidoreductase (6-hydroxylating) (MNXR18370_i)
   H2O + NADP(+) + 2-Polyprenyl-6-hydroxyphenol <-> H(+) + dioxygen + 2-Polyprenylphenol + NADPH  (intracellular)
   Genes: LC40_0674
   KEGG R08768

5. R04987 (MNXR15867_i), EC 1.14.13.-
   3-(all-trans-octaprenyl)benzene-1,2-diol + H2O + NADP(+) <-> H(+) + 2-octaprenylphenol + dioxygen + NADPH  (intracellular)
   Genes: LC40_0674
   KEGG R04987

6. all-trans-polyprenyl diphosphate:1,4-dihydroxy-2-naphthoate polyprenyltransferase (MNXR59899_i), EC 2.5.1.74
   1,4-dihydroxy-2-naphthoate + all-trans-Octaprenyl diphosphate <-> diphosphate(3-) + CO(2) + 2-Demethylmenaquinone  (intracellular)
   Genes: LC40_0713
   KEGG R05617

7. R06858 (MNXR60301_i), EC 2.5.1.-
   1,4-dihydroxy-2-naphthoate + Phytyl diphosphate <-> diphosphate(3-) + CO(2) + demethylphylloquinone  (intracellular)
   Genes: LC40_0713
   KEGG R06858

8. L-tyrosine:2-oxoglutarate aminotransferase (MNXR32524_i), EC 2.6.1.1, 2.6.1.5, 2.6.1.57, 2.6.1.9
   2-oxoglutarate + L-tyrosine zwitterion <-> 3-(4-hydroxyphenyl)pyruvate + L-glutamate  (intracellular)
   Genes: LC40_0514
   KEGG R00734

Genes: LC40_0628, LC40_0629, LC40_1048, LC40_0674, LC40_0713, LC40_0514